# C5-Branched dibasic acid metabolism - Burkholderia sp. CCGE1003
KEGG pathway bgf00660
Organism: Burkholderia sp. CCGE1003 (Prokaryotes > Bacteria > Betaproteobacteria > Burkholderia)
Projected from a reference pathway through KEGG orthologs, so not all of it need apply to this organism.
Class: Metabolism > Carbohydrate metabolism

Isoleucine biosynthesis, pyruvate => 2-oxobutanoate (module M00535, partly present)
1) Pyruvate => (R)-2-Methylmalate. Reaction R07399. No gene is listed for this step.
2) (R)-2-Methylmalate <=> 2-Methylmaleate. (R)-2-Methylmalate <=> 2-Methylmaleate + H2O (R03896, EC 4.2.1.35). Catalysed by 3-isopropylmalate/(R)-2-methylmalate dehydratase large subunit: BC1003_0719, BC1003_4597, BC1003_1417; 3-isopropylmalate/(R)-2-methylmalate dehydratase small subunit: BC1003_0720, BC1003_4595, BC1003_1418.
3) 2-Methylmaleate <=> D-erythro-3-Methylmalate. 2-Methylmaleate + H2O <=> D-erythro-3-Methylmalate (R03898, EC 4.2.1.35). Catalysed by 3-isopropylmalate/(R)-2-methylmalate dehydratase large subunit: BC1003_0719, BC1003_4597, BC1003_1417; 3-isopropylmalate/(R)-2-methylmalate dehydratase small subunit: BC1003_0720, BC1003_4595, BC1003_1418.
4) D-erythro-3-Methylmalate <=> 2-Oxobutanoate. 2-Oxobutanoate + CO2 + NADH + H+ <=> D-erythro-3-Methylmalate + NAD+ (R00994, EC 1.1.1.85). Catalysed by 3-isopropylmalate dehydrogenase: BC1003_4594.

Further reactions
Pyruvate => Parapyruvate. Parapyruvate <=> 2 Pyruvate (R00008, EC 4.1.3.17). Catalysed by 4-hydroxy-4-methyl-2-oxoglutarate aldolase: BC1003_3948, BC1003_3990.
Pyruvate => (S)-2-Acetolactate. (S)-2-Acetolactate + CO2 <=> 2 Pyruvate (R00226, EC 2.2.1.6). Catalysed by acetolactate synthase I/II/III large subunit: BC1003_2335, BC1003_1031, BC1003_3429, BC1003_5025; acetolactate synthase I/III small subunit: BC1003_2334.
Itaconate <=> Itaconyl-CoA. ATP + Itaconate + CoA <=> ADP + Orthophosphate + Itaconyl-CoA (R02404, EC 6.2.1.5). Catalysed by succinyl-CoA synthetase alpha subunit: BC1003_2877; succinyl-CoA synthetase beta subunit: BC1003_2878.
